Vitamin B12 metabolism in Campylobacter coli 111 3
Subsystem of AGORA2 Campylobacter coli 111 3, a genome-scale metabolic model of Campylobacter coli 111 3, version 2.01. It holds 11 reactions and 2 genes.

1. adenosylcobinamide amidohydrolase, EC 3.5.1.90
   adenosyl-cobyric acid + 1-Aminopropan-2-ol ⇌ Adenosyl cobinamide + H2O  (cytosol)
   Genes: WP_002781606.1

2. Adenosyl cobinamide kinase, EC 2.7.1.156
   Adenosyl cobinamide + ATP → Adenosyl cobinamide phosphate + ADP + H+  (cytosol)

3. Adenosyl cobinamide phosphate guanyltransferase, EC 2.7.1.156
   Adenosyl cobinamide phosphate + GTP + H+ → Adenosine-GDP-cobinamide + Diphosphate  (cytosol)

4. Adenosylcobalamin 5-phosphate synthase, EC 3.1.3.73
   Adenosine-GDP-cobinamide + N1-(alpha-D-ribosyl)-5,6-dimethylbenzimidazole → Adenosylcobalamin + GMP + H+  (cytosol)

5. Cobinamide adenyltransferase, EC 2.5.1.17
   ATP + Cobinamide + H+ ⇌ Adenosyl cobinamide + triphosphate(5-)  (cytosol)

6. Oxygen Independent coproporphyrinogen-III oxidase, EC 1.3.99.22
   2 S-Adenosyl-L-methionine + Coproporphyrinogen III → 2 CO2 + 2 5-Deoxyadenosine + 2 L-methionine + Protoporphyrinogen IX  (cytosol)
   Genes: CCO1_RS02035

7. protoporphyrinogen oxidase (anaerobic), EC 1.3.3.4
   3 Fumarate + Protoporphyrinogen IX → Protoporphyrin + 3 Succinate  (cytosol)

8. alpha-ribazole 5-phosphate phosphatase, EC 3.1.3.-
   N1-(5-Phospho-alpha-D-ribosyl)-5,6-dimethylbenzimidazole + H2O → phosphate + N1-(alpha-D-ribosyl)-5,6-dimethylbenzimidazole  (cytosol)

9. uroporphyrinogen methyltransferase, EC 2.1.1.107
   2 S-Adenosyl-L-methionine + Uroporphyrinogen III → 2 S-Adenosyl-L-homocysteine + dihydrosirohydrochlorin + H+  (cytosol)

10. sirohydrochlorin dehydrogenase (NAD), EC 1.3.1.76, 2.1.1.107
   dihydrosirohydrochlorin + NAD+ → H+ + NADH + sirohydrochlorin  (cytosol)

11. sirohydrochlorin ferrochelatase, EC 2.1.1.107, 1.3.1.76, 4.99.1.4
   Fe2+ + sirohydrochlorin → 3 H+ + Siroheme  (cytosol)

Genes: WP_002781606.1, CCO1_RS02035